One subsystem of AGORA2 Bacillus cereus ATCC 10876, a genome-scale metabolic model of Bacillus cereus ATCC 10876, version 2.01: 8 reactions and 16 genes.

1. 4 hydroxybenzoate carboxy lyase phenol forming
   4-hydroxybenzoate + proton <=> Carbon dioxide + Phenol  (cytosol)
   Genes: DJ50_RS06180

2. Aryl dialkyl phosphate hydrolase
   Aryl dialkyl phosphate + Water <=> Dialkyl phosphate + proton + Phenol  (cytosol)
   Genes: DJ50_RS24185 or WP_000687362.1

3. 4-Nitrophenyl phosphate phosphohydrolase, EC 3.1.3.1, 3.1.3.2, 3.1.3.41
   4-nitrophenyl phosphate(2-) + Water => proton + hydrogenphosphate + 4-Hydroxynitrobenzene, p-Nitrophenol  (cytosol)
   Genes: WP_000454754.1 or WP_000418924.1 or WP_000437066.1 or DJ50_RS06140 or WP_000434874.1 or DJ50_RS15940 or WP_000935920.1 or WP_000714912.1 or WP_000880691.1

4. 4-aminobenzoate,NADPH:oxygen oxidoreductase (1-hydroxylating, decarboxylating)
   4-Aminobenzoate + 2 proton + Nicotinamide adenine dinucleotide phosphate - reduced + O2 => 4-Aminophenol + Carbon dioxide + Water + Nicotinamide adenine dinucleotide phosphate  (cytosol)
   Genes: DJ50_RS18195

5. 4-aminobenzoate,NADH:oxygen oxidoreductase (1-hydroxylating, decarboxylating)
   4-Aminobenzoate + 2 proton + Nicotinamide adenine dinucleotide - reduced + O2 => 4-Aminophenol + Carbon dioxide + Water + Nicotinamide adenine dinucleotide  (cytosol)
   Genes: DJ50_RS18195

6. Acylamide aminohydrolase, EC 3.5.1.4
   Benzamide + Water => benzoate + Ammonium  (cytosol)
   Genes: DJ50_RS07750

7. Digallate acylhydrolase
   Digallate + Water <=> 2 Gallate + proton  (cytosol)
   Genes: WP_000594870.1

8. mandelamide hydrolase
   Water + (R)-Mandelamide <=> Ammonium + (R)-Mandelate  (cytosol)
   Genes: WP_000858060.1

Subsystem: Aminobenzoate degradation